Pathway: Metabolic pathways - Pragia fontium (part 5 of 8)
KEGG pathway pfq01100
Organism: Pragia fontium (Prokaryotes > Bacteria > Enterobacteria > Pragia)
The steps and any description are KEGG's general ones. This genome's genes are matched to them by orthology.

De novo pyrimidine biosynthesis, glutamine (+ PRPP) => UMP (module M00051, partly present):
Step 3: N-Carbamoyl-L-aspartate <=> (S)-Dihydroorotate. (S)-Dihydroorotate + H2O <=> N-Carbamoyl-L-aspartate (R01993, EC 3.5.2.3). Catalysed by dihydroorotase: QQ39_08165, QQ39_14040.
Step 4: (S)-Dihydroorotate <=> Orotate. (S)-Dihydroorotate + Quinone <=> Orotate + Hydroquinone (R01868, EC 1.3.5.2). Catalysed by dihydroorotate dehydrogenase: QQ39_11310.
Step 5: Orotate + 5-Phospho-alpha-D-ribose 1-diphosphate <=> Orotidine 5'-phosphate. Orotidine 5'-phosphate + Diphosphate <=> Orotate + 5-Phospho-alpha-D-ribose 1-diphosphate (R01870, EC 2.4.2.10). Catalysed by orotate phosphoribosyltransferase: pyrE (QQ39_16825).
Step 6: Orotidine 5'-phosphate <=> UMP. Orotidine 5'-phosphate <=> UMP + CO2 (R00965, EC 4.1.1.23). Catalysed by orotidine-5'-phosphate decarboxylase: QQ39_08240.

NAD biosynthesis, aspartate => quinolinate => NAD (module M00115, partly present):
Step 1: L-Aspartate <=> Iminoaspartate. L-Aspartate + NAD+ <=> Iminoaspartate + NADH + H+ (R07410, EC 1.4.1.21). Catalysed by aspartate dehydrogenase: QQ39_00800. Alternatively: L-Aspartate + NADP+ <=> Iminoaspartate + NADPH + H+ (R07407, EC 1.4.1.21). Catalysed by aspartate dehydrogenase: QQ39_00800.
Step 2: Iminoaspartate <=> Quinolinate. Reaction R04292. No gene is listed for this step.
Step 3: Quinolinate <=> Nicotinate D-ribonucleotide. Reaction R03348. No gene is listed for this step.
Step 4: Nicotinate D-ribonucleotide <=> Deamino-NAD+. ATP + Nicotinate D-ribonucleotide <=> Diphosphate + Deamino-NAD+ (R03005, EC 2.7.7.1, 2.7.7.18). Catalysed by nicotinate-nucleotide adenylyltransferase: QQ39_07015; bifunctional NMN adenylyltransferase/nudix hydrolase: QQ39_00095.
Step 5: Deamino-NAD+ <=> NAD+. ATP + Deamino-NAD+ + L-Glutamine + H2O <=> AMP + Diphosphate + NAD+ + L-Glutamate (R00257, EC 6.3.5.1). Catalysed by NAD+ synthase (glutamine-hydrolysing): QQ39_13735.

Galactonate degradation, De Ley-Doudoroff pathway, galactonate => glycerate-3P (module M00552, partly present):
Step 1: D-Galactonate <=> 2-Dehydro-3-deoxy-D-galactonate. Reaction R03033. No gene is listed for this step.
Step 2: 2-Dehydro-3-deoxy-D-galactonate <=> 2-Dehydro-3-deoxy-6-phospho-D-galactonate. ATP + 2-Dehydro-3-deoxy-D-galactonate <=> ADP + 2-Dehydro-3-deoxy-6-phospho-D-galactonate (R03387, EC 2.7.1.58). Catalysed by 2-dehydro-3-deoxygalactonokinase: QQ39_10035.
Step 3: 2-Dehydro-3-deoxy-6-phospho-D-galactonate <=> D-Glyceraldehyde 3-phosphate. 2-Dehydro-3-deoxy-6-phospho-D-galactonate <=> Pyruvate + D-Glyceraldehyde 3-phosphate (R01064, EC 4.1.2.21). Catalysed by 2-dehydro-3-deoxyphosphogalactonate aldolase: QQ39_10030.
Step 4: D-Glyceraldehyde 3-phosphate <=> 3-Phospho-D-glyceroyl phosphate. Reaction R01061 (QQ39_11260), as in step 5 of module M00003.
Step 5: 3-Phospho-D-glyceroyl phosphate <=> 3-Phospho-D-glycerate. Reaction R01512 (QQ39_03135), as in step 4 of module M00003.

Galacturonate degradation, bacteria, galacturonate => pyruvate + glyceraldehyde-3P (module M00631, partly present):
Step 1: D-Galacturonate <=> D-Tagaturonate (R01983, EC 5.3.1.12). Catalysed by glucuronate isomerase: QQ39_02770.
Step 2: D-Tagaturonate <=> D-Altronate. Reaction R02555. No gene is listed for this step.
Step 3: D-Altronate <=> 2-Dehydro-3-deoxy-D-gluconate. D-Altronate <=> 2-Dehydro-3-deoxy-D-gluconate + H2O (R01540, EC 4.2.1.7). Catalysed by altronate hydrolase: QQ39_00900.
Step 4: 2-Dehydro-3-deoxy-D-gluconate <=> 2-Dehydro-3-deoxy-6-phospho-D-gluconate. Reaction R01541 (QQ39_00960), as in step 4 of module M00061.
Step 5: 2-Dehydro-3-deoxy-6-phospho-D-gluconate <=> Pyruvate + D-Glyceraldehyde 3-phosphate. Reaction R05605 (QQ39_09950), as in step 5 of module M00061.

Hydroxyproline degradation, trans-4-hydroxy-L-proline => 2-oxoglutarate (module M00948, partly present):
Step 1: Hydroxyproline <=> cis-4-Hydroxy-D-proline (R03296, EC 5.1.1.8). Catalysed by 4-hydroxyproline epimerase: QQ39_16065.
Step 2: cis-4-Hydroxy-D-proline <=> 1-Pyrroline-4-hydroxy-2-carboxylate. cis-4-Hydroxy-D-proline + Acceptor <=> 1-Pyrroline-4-hydroxy-2-carboxylate + Reduced acceptor (R11428, EC 1.5.99.-). Catalysed by D-hydroxyproline dehydrogenase subunit beta: QQ39_16070; D-hydroxyproline dehydrogenase subunit alpha: QQ39_16075.
Step 3: 1-Pyrroline-4-hydroxy-2-carboxylate <=> 2,5-Dioxopentanoate. 1-Pyrroline-4-hydroxy-2-carboxylate + H2O <=> 2,5-Dioxopentanoate + Ammonia (R02280, EC 3.5.4.22). Catalysed by 1-pyrroline-4-hydroxy-2-carboxylate deaminase: QQ39_16055.
Step 4: 2,5-Dioxopentanoate <=> 2-Oxoglutarate. 2,5-Dioxopentanoate + NADP+ + H2O <=> 2-Oxoglutarate + NADPH + H+ (R00264, EC 1.2.1.26). Catalysed by 2,5-dioxopentanoate dehydrogenase: QQ39_16050.

Adenine ribonucleotide degradation, AMP => Urate (module M00958, partly present):
Step 1: AMP <=> IMP. Reaction R00181. No gene is listed for this step.
Step 2: IMP <=> Inosine. IMP + H2O <=> Inosine + Orthophosphate (R01126, EC 3.1.3.5). Catalysed by 5'-nucleotidase: QQ39_10265; 5'/3'-nucleotidase: surE (QQ39_05500).
Step 3: From the substrate of step 1: AMP <=> Adenosine. AMP + H2O <=> Adenosine + Orthophosphate (R00183, EC 3.1.3.5). Catalysed by 5'-nucleotidase: QQ39_10265; 5'/3'-nucleotidase: surE.
Step 4: Adenosine <=> Inosine. Adenosine + H2O <=> Inosine + Ammonia (R01560, EC 3.5.4.4). Catalysed by purine-nucleoside/S-methyl-5'-thioadenosine phosphorylase / adenosine deaminase: QQ39_12825.
Step 5: Inosine <=> Hypoxanthine. Inosine + Orthophosphate <=> Hypoxanthine + alpha-D-Ribose 1-phosphate (R01863, EC 2.4.2.1). Catalysed by purine-nucleoside phosphorylase: QQ39_07470; purine-nucleoside phosphorylase: deoD (QQ39_14610); purine-nucleoside/S-methyl-5'-thioadenosine phosphorylase / adenosine deaminase: QQ39_12825; purine/pyrimidine-nucleoside phosphorylase: QQ39_09280.
Step 6: Hypoxanthine <=> Xanthine. Reaction R01768 or R01769. No gene is listed for this step.
Step 7: Xanthine <=> Urate. Reaction R02103 or R02107. No gene is listed for this step.

Isoleucine biosynthesis, pyruvate => 2-oxobutanoate (module M00535, partly present):
Step 1: Pyruvate <=> (R)-2-Methylmalate. Reaction R07399. No gene is listed for this step.
Step 2: (R)-2-Methylmalate <=> 2-Methylmaleate. (R)-2-Methylmalate <=> 2-Methylmaleate + H2O (R03896, EC 4.2.1.35). Catalysed by 3-isopropylmalate/(R)-2-methylmalate dehydratase large subunit: QQ39_04395; 3-isopropylmalate/(R)-2-methylmalate dehydratase small subunit: leuD.
Step 3: 2-Methylmaleate <=> D-erythro-3-Methylmalate. 2-Methylmaleate + H2O <=> D-erythro-3-Methylmalate (R03898, EC 4.2.1.35). Catalysed by 3-isopropylmalate/(R)-2-methylmalate dehydratase large subunit: QQ39_04395; 3-isopropylmalate/(R)-2-methylmalate dehydratase small subunit: leuD.
Step 4: D-erythro-3-Methylmalate <=> 2-Oxobutanoate. 2-Oxobutanoate + CO2 + NADH + H+ <=> D-erythro-3-Methylmalate + NAD+ (R00994, EC 1.1.1.85). Catalysed by 3-isopropylmalate dehydrogenase: QQ39_04400.

Dissimilatory nitrate reduction, nitrate => ammonia (module M00530, partly present):
Step 1: Nitrate <=> Nitrite. Nitrite + Acceptor + H2O <=> Nitrate + Reduced acceptor (R00798, EC 1.7.99.-). Catalysed by nitrate reductase (cytochrome): QQ39_13165; nitrate reductase (cytochrome), electron transfer subunit: napB (QQ39_13150). Alternatively: 2 Ferrocytochrome + Nitrate <=> 2 Ferricytochrome + Nitrite + H2O (R03071, EC 1.9.6.1). Catalysed by nitrate reductase (cytochrome): QQ39_13165.
Step 2: Nitrite <=> Ammonia. Ammonia + 2 H2O + 6 Ferricytochrome c <=> Nitrite + 6 Ferrocytochrome c + 6 H+ (R05712, EC 1.7.2.2). Catalysed by nitrite reductase (cytochrome c-552): nrfA (QQ39_17465).

Cysteine biosynthesis, methionine => cysteine (module M00609, partly present):
Step 1: L-Methionine <=> S-Adenosyl-L-methionine. Orthophosphate + Diphosphate + S-Adenosyl-L-methionine <=> ATP + L-Methionine + H2O (R00177, EC 2.5.1.6). Catalysed by S-adenosylmethionine synthetase: QQ39_03100.
Step 2: S-Adenosyl-L-methionine <=> S-Adenosyl-L-homocysteine. Reaction R10404. No gene is listed for this step.
Step 3: S-Adenosyl-L-homocysteine <=> S-Ribosyl-L-homocysteine. S-Adenosyl-L-homocysteine + H2O <=> S-Ribosyl-L-homocysteine + Adenine (R00194, EC 3.2.2.9). Catalysed by adenosylhomocysteine nucleosidase: QQ39_04660.
Step 4: S-Ribosyl-L-homocysteine <=> L-Homocysteine. S-Ribosyl-L-homocysteine <=> (S)-4,5-Dihydroxypentane-2,3-dione + L-Homocysteine (R01291, EC 4.4.1.21). Catalysed by S-ribosylhomocysteine lyase: QQ39_12905.
Step 5: L-Homocysteine <=> L-Cystathionine. Reaction R10305. No gene is listed for this step.
Step 6: L-Cystathionine <=> L-Cysteine. Reaction R01001. No gene is listed for this step.

C10-C20 isoprenoid biosynthesis, bacteria (module M00364, partly present):
Step 1: Dimethylallyl diphosphate + Isopentenyl diphosphate <=> Geranyl diphosphate. Dimethylallyl diphosphate + Isopentenyl diphosphate <=> Diphosphate + Geranyl diphosphate (R01658, EC 2.5.1.1). Catalysed by farnesyl diphosphate synthase: QQ39_12340.
Step 2: Geranyl diphosphate + Isopentenyl diphosphate <=> trans,trans-Farnesyl diphosphate. Geranyl diphosphate + Isopentenyl diphosphate <=> Diphosphate + trans,trans-Farnesyl diphosphate (R02003, EC 2.5.1.10). Catalysed by farnesyl diphosphate synthase: QQ39_12340.
Step 3: trans,trans-Farnesyl diphosphate + Isopentenyl diphosphate <=> Geranylgeranyl diphosphate. Reaction R02061. No gene is listed for this step.

Galactose degradation, Leloir pathway, galactose => alpha-D-glucose-1P (module M00632, partly present):
Step 1: D-Galactose <=> alpha-D-Galactose. Reaction R10619. No gene is listed for this step.
Step 2: alpha-D-Galactose <=> alpha-D-Galactose 1-phosphate. Reaction R01092. No gene is listed for this step.
Step 3: alpha-D-Galactose 1-phosphate + UDP-glucose <=> UDP-alpha-D-galactose + D-Glucose 1-phosphate. UDP-glucose + alpha-D-Galactose 1-phosphate <=> D-Glucose 1-phosphate + UDP-alpha-D-galactose (R00955, EC 2.7.7.12). Catalysed by UDPglucose--hexose-1-phosphate uridylyltransferase: QQ39_07430.
Step 4: UDP-alpha-D-galactose <=> UDP-glucose. UDP-glucose <=> UDP-alpha-D-galactose (R00291, EC 5.1.3.2). Catalysed by UDP-glucose 4-epimerase: QQ39_07435.

Guanine ribonucleotide degradation, GMP => Urate (module M00959, partly present):
Step 1: GMP <=> Guanosine. GMP + H2O <=> Guanosine + Orthophosphate (R01227, EC 3.1.3.5). Catalysed by 5'-nucleotidase: QQ39_10265; 5'/3'-nucleotidase: surE.
Step 2: Guanosine <=> Guanine. Guanosine + Orthophosphate <=> Guanine + alpha-D-Ribose 1-phosphate (R02147, EC 2.4.2.1). Catalysed by purine-nucleoside phosphorylase: QQ39_07470; purine-nucleoside phosphorylase: deoD; purine-nucleoside/S-methyl-5'-thioadenosine phosphorylase / adenosine deaminase: QQ39_12825; purine/pyrimidine-nucleoside phosphorylase: QQ39_09280.
Step 3: Guanine <=> Xanthine. Reaction R01676. No gene is listed for this step.
Step 4: Xanthine <=> Urate. Reaction R02103 or R02107. No gene is listed for this step.

GDP-DDmanHep biosynthesis, sedoheptulose-7P => GDP-DDmanHep (module M01028, partly present):
Step 1: Sedoheptulose 7-phosphate <=> D-glycero-alpha-D-manno-Heptose 7-phosphate (R09769, EC 5.3.1.28). Catalysed by D-sedoheptulose 7-phosphate isomerase: gmhA.
Step 2: D-glycero-alpha-D-manno-Heptose 7-phosphate <=> D-glycero-alpha-D-manno-Heptose 1,7-bisphosphate. Reaction R09770. No gene is listed for this step.
Step 3: D-glycero-alpha-D-manno-Heptose 1,7-bisphosphate <=> D-glycero-alpha-D-manno-Heptose 1-phosphate. D-glycero-alpha-D-manno-Heptose 1,7-bisphosphate + H2O <=> D-glycero-alpha-D-manno-Heptose 1-phosphate + Orthophosphate (R09771, EC 3.1.3.83). Catalysed by D-glycero-D-manno-heptose 1,7-bisphosphate phosphatase: QQ39_13830.
Step 4: D-glycero-alpha-D-manno-Heptose 1-phosphate <=> GDP-D-glycero-alpha-D-manno-heptose. Reaction R09772. No gene is listed for this step.

Further reactions:
- 3-Oxohexanoyl-CoA <=> Butanoyl-CoA + Acetyl-CoA. Acetyl-CoA + Butanoyl-CoA <=> CoA + 3-Oxohexanoyl-CoA (R01177, EC 2.3.1.9). Catalysed by acetyl-CoA C-acetyltransferase: QQ39_01770, QQ39_16030, QQ39_16145.
- Acetoacetyl-CoA <=> Acetyl-CoA. 2 Acetyl-CoA <=> CoA + Acetoacetyl-CoA (R00238, EC 2.3.1.9). Catalysed by acetyl-CoA C-acetyltransferase: QQ39_01770, QQ39_16030, QQ39_16145.
- 3-Oxopropanoate <=> 3-Hydroxypropanoate. 3-Hydroxypropanoate + NADP+ <=> 3-Oxopropanoate + NADPH + H+ (R09289, EC 1.1.1.-). Catalysed by 3-hydroxy acid dehydrogenase / malonic semialdehyde reductase: QQ39_09430.
- Propenoyl-CoA <=> Propanoyl-CoA. Propanoyl-CoA + NADP+ <=> Propenoyl-CoA + NADPH + H+ (R00919, EC 1.3.1.-). Catalysed by acrylyl-CoA reductase (NADPH): QQ39_09590.
- 2-Hydroxymuconate <=> gamma-Oxalocrotonate (R03966, EC 5.3.2.6). Catalysed by 4-oxalocrotonate tautomerase: QQ39_10700.
- Acetaldehyde <=> Acetyl-CoA. Acetaldehyde + CoA + NAD+ <=> Acetyl-CoA + NADH + H+ (R00228, EC 1.2.1.10). Catalysed by acetaldehyde dehydrogenase / alcohol dehydrogenase: QQ39_11160.
- 2-Hydroxy-5-methyl-cis,cis-muconate <=> 2-Oxo-5-methyl-cis-muconate (R05389, EC 5.3.2.6). Catalysed by 4-oxalocrotonate tautomerase: QQ39_10700.
- 2-Oxoglutarate <=> L-Glutamate. L-Glutamate + NADP+ + H2O <=> 2-Oxoglutarate + Ammonia + NADPH + H+ (R00248, EC 1.4.1.13, 1.4.1.4). Catalysed by glutamate dehydrogenase (NADP+): QQ39_00995; glutamate synthase (NADPH) large chain: gltB (QQ39_15250); glutamate synthase (NADPH) small chain: QQ39_15255.
- D-Erythrose 4-phosphate + Glycerone phosphate <=> Sedoheptulose 1,7-bisphosphate. Sedoheptulose 1,7-bisphosphate <=> Glycerone phosphate + D-Erythrose 4-phosphate (R01829, EC 4.1.2.13). Catalysed by fructose-bisphosphate aldolase, class II: QQ39_03140.
- 5'-Methylthioadenosine <=> 5-Methylthio-D-ribose. 5'-Methylthioadenosine + H2O <=> Adenine + 5-Methylthio-D-ribose (R01401, EC 3.2.2.9). Catalysed by adenosylhomocysteine nucleosidase: QQ39_04660.
- 5'-Methylthioadenosine <=> S-Methyl-5-thio-D-ribose 1-phosphate. 5'-Methylthioadenosine + Orthophosphate <=> Adenine + S-Methyl-5-thio-D-ribose 1-phosphate (R01402, EC 2.4.2.28). Catalysed by purine-nucleoside/S-methyl-5'-thioadenosine phosphorylase / adenosine deaminase: QQ39_12825.
- 4-Methylthio-2-oxobutanoic acid <=> L-Methionine. 4-Methylthio-2-oxobutanoic acid + L-Glutamate <=> L-Methionine + 2-Oxoglutarate (R07396, EC 2.6.1.57). Catalysed by aromatic-amino-acid transaminase: QQ39_10650.
- trans-Anhydromevalonate 5-phosphate <=> Isopentenyl phosphate. trans-Anhydromevalonate 5-phosphate <=> Isopentenyl phosphate + CO2 (R12895, EC 4.1.1.126). Catalysed by flavin prenyltransferase: QQ39_12205.
- 5-Oxopentanoate <=> Glutarate. 5-Oxopentanoate + NAD+ + H2O <=> Glutarate + NADH + H+ (R02401, EC 1.2.1.20). Catalysed by succinate-semialdehyde dehydrogenase / glutarate-semialdehyde dehydrogenase: gabD (QQ39_00545), QQ39_07610, gabD (QQ39_14480).
- L-Lysine <=> D-Lysine (R00460, EC 5.1.1.10). Catalysed by amino-acid racemase: QQ39_11425; amino-acid racemase: QQ39_00895.
- Delta1-Piperideine-2-carboxylate <=> L-Pipecolate. L-Pipecolate + NADP+ <=> Delta1-Piperideine-2-carboxylate + NADPH + H+ (R02203, EC 1.5.1.21). Catalysed by delta1-piperideine-2-carboxylate reductase: QQ39_16045.
- (R)-2-Hydroxyglutarate <=> 2-Oxoglutarate (R13036, EC 1.1.-.-). Catalysed by (R)-2-hydroxyglutarate dehydrogenase: QQ39_08535.
- 2-Phosphoglycolate <=> Glycolate. 2-Phosphoglycolate + H2O <=> Glycolate + Orthophosphate (R01334, EC 3.1.3.18). Catalysed by phosphoglycolate phosphatase: QQ39_01430.
- Hydroxypyruvate <=> D-Glycerate. D-Glycerate + NADP+ <=> Hydroxypyruvate + NADPH + H+ (R01392, EC 1.1.1.79, 1.1.1.81). Catalysed by glyoxylate/hydroxypyruvate/2-ketogluconate reductase: QQ39_00610.
- Uridine <=> alpha-D-Ribose 1-phosphate. Uridine + Orthophosphate <=> Uracil + alpha-D-Ribose 1-phosphate (R01876, EC 2.4.2.2). Catalysed by pyrimidine-nucleoside phosphorylase: deoA (QQ39_16850); purine/pyrimidine-nucleoside phosphorylase: QQ39_09280.
- Xylitol <=> D-Xylulose. Xylitol + NAD+ <=> D-Xylulose + NADH + H+ (R01896, EC 1.1.1.9). Catalysed by D-xylulose reductase: QQ39_16335.
- D-Xylulose <=> D-Xylulose 5-phosphate. ATP + D-Xylulose <=> ADP + D-Xylulose 5-phosphate (R01639, EC 2.7.1.17). Catalysed by xylulokinase: QQ39_16340.
- trans-Cinnamate <=> cis-3-(3-Carboxyethenyl)-3,5-cyclohexadiene-1,2-diol. trans-Cinnamate + Oxygen + NADH + H+ <=> cis-3-(3-Carboxyethenyl)-3,5-cyclohexadiene-1,2-diol + NAD+ (R06783, EC 1.14.12.19). Catalysed by 3-phenylpropionate/trans-cinnamate dioxygenase ferredoxin reductase component: QQ39_00775.
- Coproporphyrin III <=> Fe-coproporphyrin III. Fe-coproporphyrin III + 2 H+ <=> Coproporphyrin III + Fe2+ (R11329, EC 4.99.1.9). Catalysed by protoporphyrin/coproporphyrin ferrochelatase: QQ39_06135.
- (Z)-But-2-ene-1,2,3-tricarboxylate <=> (2S,3R)-3-Hydroxybutane-1,2,3-tricarboxylate. (2S,3R)-3-Hydroxybutane-1,2,3-tricarboxylate <=> (Z)-But-2-ene-1,2,3-tricarboxylate + H2O (R04425, EC 4.2.1.99). Catalysed by aconitate hydratase 2 / 2-methylisocitrate dehydratase: QQ39_04625.
- L-Leucine <=> 4-Methyl-2-oxopentanoate. L-Leucine + 2-Oxoglutarate <=> 4-Methyl-2-oxopentanoate + L-Glutamate (R01090, EC 2.6.1.42). Catalysed by branched-chain amino acid aminotransferase: QQ39_17800.
- Oxaloacetate <=> L-Aspartate. L-Aspartate + 2-Oxoglutarate <=> Oxaloacetate + L-Glutamate (R00355, EC 2.6.1.1). Catalysed by aspartate aminotransferase: QQ39_11335.
- Pyruvate <=> L-Alanine. L-Alanine + 2-Oxoglutarate <=> Pyruvate + L-Glutamate (R00258, EC 2.6.1.2). Catalysed by alanine-synthesizing transaminase: QQ39_12130.
- N-Acetyl-L-citrulline <=> L-Citrulline. N-Acetyl-L-citrulline + H2O <=> Acetate + L-Citrulline (R09107, EC 3.5.1.16). Catalysed by acetylornithine deacetylase: QQ39_16735.
- Anthraniloyl-CoA <=> 2-Methylquinolin-4-ol. Anthraniloyl-CoA + 2 Malonyl-CoA <=> 2-Methylquinolin-4-ol + 3 CO2 + 3 CoA (R12049, EC 2.3.1.-). Catalysed by acyl carrier protein: QQ39_00305, QQ39_00310, QQ39_09040.
- Indoleglycerol phosphate <=> Indole. Indoleglycerol phosphate <=> Indole + D-Glyceraldehyde 3-phosphate (R02340, EC 4.2.1.20). Catalysed by tryptophan synthase alpha chain: QQ39_08950; tryptophan synthase beta chain: QQ39_08955.
- L-2-Amino-6-oxoheptanedioate <=> meso-2,6-Diaminoheptanedioate. meso-2,6-Diaminoheptanedioate + NADP+ + H2O <=> L-2-Amino-6-oxoheptanedioate + Ammonia + NADPH + H+ (R02755, EC 1.4.1.16). Catalysed by diaminopimelate dehydrogenase: QQ39_04950.
- Acetate <=> Acetyl-CoA. ATP + Acetate + CoA <=> AMP + Diphosphate + Acetyl-CoA (R00235, EC 6.2.1.1). Catalysed by acetyl-CoA synthetase: QQ39_16580.
- CO2 <=> Formate. CO2 + Hydrogen <=> Formate (R12754, EC 1.17.98.5). Catalysed by formate dehydrogenase (hydrogenase) / hydrogen-dependent carbon dioxide reductase: QQ39_01880, QQ39_01885.
- 5,10-Methylenetetrahydrofolate <=> 5-Methyltetrahydrofolate. 5-Methyltetrahydrofolate + NAD+ <=> 5,10-Methylenetetrahydrofolate + NADH + H+ (R07168, EC 1.5.1.54). Catalysed by methylenetetrahydrofolate reductase (NADH): metF (QQ39_16745).
- Thiamin monophosphate <=> Thiamine. Thiamin monophosphate + H2O <=> Thiamine + Orthophosphate (R02135, EC 3.1.3.1, 3.1.3.100). Catalysed by alkaline phosphatase: QQ39_12155; ribosome biogenesis GTPase / thiamine phosphate phosphatase: QQ39_02020.
- 3-Ureidopropionate <=> beta-Alanine. 3-Ureidopropionate + H2O <=> beta-Alanine + CO2 + Ammonia (R00905, EC 3.5.1.6). Catalysed by beta-ureidopropionase / N-carbamoyl-L-amino-acid hydrolase: QQ39_08065.
- (R)-3-Ureidoisobutyrate <=> (R)-3-Amino-2-methylpropanoate. (R)-3-Ureidoisobutyrate + H2O <=> (R)-3-Amino-2-methylpropanoate + CO2 + Ammonia (R04666, EC 3.5.1.6). Catalysed by beta-ureidopropionase / N-carbamoyl-L-amino-acid hydrolase: QQ39_08065.
- 5-Hydroxyisourate <=> 5-Hydroxy-2-oxo-4-ureido-2,5-dihydro-1H-imidazole-5-carboxylate. 5-Hydroxyisourate + H2O <=> 5-Hydroxy-2-oxo-4-ureido-2,5-dihydro-1H-imidazole-5-carboxylate (R06601, EC 3.5.2.17). Catalysed by 5-hydroxyisourate hydrolase: QQ39_09485.
- Nicotinate <=> 6-Hydroxynicotinate. Nicotinate + H2O + 2 Ferricytochrome <=> 6-Hydroxynicotinate + 2 Ferrocytochrome + 2 H+ (R09473, EC 1.17.2.1). Catalysed by nicotinate dehydrogenase subunit A: QQ39_14990; nicotinate dehydrogenase subunit B: QQ39_14995.
- L-Threonine <=> 2-Oxobutanoate. L-Threonine <=> 2-Oxobutanoate + Ammonia (R00996, EC 4.3.1.19). Catalysed by threonine dehydratase: QQ39_00575, QQ39_17790.
- (Gal)1 (GlcNAc)2 (S)1 <=> (Gal)1 (GlcNAc)1 (S)1. G13074 + H2O <=> G01391 + N-Acetyl-D-glucosamine (R07809, EC 3.2.1.52). Catalysed by hexosaminidase: QQ39_04615.
- (Gal)1 (GlcNAc)2 (S)2 <=> (Gal)1 (GlcNAc)1 (S)1. G13073 + H2O <=> G01391 + N-Acetyl-D-glucosamine 6-sulfate (R07810, EC 3.2.1.52). Catalysed by hexosaminidase: QQ39_04615.
- 7,8-Dihydroneopterin 3'-triphosphate <=> 6-Pyruvoyltetrahydropterin. 7,8-Dihydroneopterin 3'-triphosphate <=> 6-Pyruvoyltetrahydropterin + Triphosphate (R04286, EC 4.2.3.12). Catalysed by 6-pyruvoyltetrahydropterin/6-carboxytetrahydropterin synthase: QQ39_05435.
- Ammonia <=> L-Glutamine. ATP + L-Glutamate + Ammonia <=> ADP + Orthophosphate + L-Glutamine (R00253, EC 6.3.1.2). Catalysed by glutamine synthetase: glnA (QQ39_00685).
- (2R)-3-Sulfolactate <=> 3-Sulfopyruvate. (2R)-3-Sulfolactate + NAD+ <=> 3-Sulfopyruvate + NADH + H+ (R07136, EC 1.1.1.37). Catalysed by malate dehydrogenase: QQ39_02305.
- 3-Oxopropanoate <=> Acetyl-CoA. 3-Oxopropanoate + CoA + NAD+ <=> Acetyl-CoA + CO2 + NADH + H+ (R00705, EC 1.2.1.18, 1.2.1.27). Catalysed by malonate-semialdehyde dehydrogenase (acetylating) / methylmalonate-semialdehyde dehydrogenase: QQ39_01180.
- 3-Oxopropanoate <=> Acetyl-CoA. 3-Oxopropanoate + CoA + NADP+ <=> Acetyl-CoA + CO2 + NADPH + H+ (R00706, EC 1.2.1.18). Catalysed by malonate-semialdehyde dehydrogenase (acetylating) / methylmalonate-semialdehyde dehydrogenase: QQ39_01180.
- O-Phospho-L-homoserine <=> L-Threonine. O-Phospho-L-homoserine + H2O <=> L-Threonine + Orthophosphate (R01466, EC 4.2.3.1). Catalysed by threonine synthase: QQ39_03930.
- Reduced FMN <=> FMN. Reduced FMN + NAD+ <=> FMN + NADH + H+ (R05705, EC 1.5.1.36, 1.5.1.41). Catalysed by NAD(P)H-flavin reductase: fre (QQ39_01105); 4-hydroxyphenylacetate 3-hydroxylase, reductase component: QQ39_14510.
- 1-Dephospho-KDO2-lipid A <=> 1-PEtN-KDO2-lipid A. Phosphatidylethanolamine + 1-Dephospho-KDO2-lipid A <=> Diacylglycerol + 1-PEtN-KDO2-lipid A (R12202, EC 2.7.8.43). Catalysed by lipid A ethanolaminephosphotransferase: QQ39_09880.
- L-Serine <=> Pyruvate. L-Serine <=> Pyruvate + Ammonia (R00220, EC 4.3.1.17, 4.3.1.19). Catalysed by L-serine dehydratase: QQ39_09245; threonine dehydratase: QQ39_00575, QQ39_17790.
- 8-Amino-7-(carboxyamino)nonanoate <=> Dethiobiotin. 8-Amino-7-(carboxyamino)nonanoate + ATP <=> Dethiobiotin + ADP + Orthophosphate (R12934, EC 6.3.3.3). Catalysed by dethiobiotin synthetase: QQ39_09425, bioD.
- Decaprenol phosphate + UDP-N-acetyl-D-glucosamine <=> GlcNAc-pyrophosphoryldecaprenol. UDP-N-acetyl-D-glucosamine + Decaprenol phosphate <=> UMP + GlcNAc-pyrophosphoryldecaprenol (R12075, EC 2.7.8.35). Catalysed by UDP-GlcNAc:undecaprenyl-phosphate/decaprenyl-phosphate GlcNAc-1-phosphate transferase: QQ39_16395, QQ39_17735.
- S-Adenosyl-L-methionine <=> S-Adenosyl-L-homocysteine. S-Adenosyl-L-methionine + DNA cytosine <=> S-Adenosyl-L-homocysteine + 5-Methylcytosine in DNA (R04858, EC 2.1.1.37). Catalysed by DNA (cytosine-5)-methyltransferase 1: QQ39_03500, QQ39_04970.
- 1D-myo-Inositol 3-phosphate <=> myo-Inositol. 1D-myo-Inositol 3-phosphate + H2O <=> myo-Inositol + Orthophosphate (R01187, EC 3.1.3.25). Catalysed by myo-inositol-1(or 4)-monophosphatase: QQ39_13695.
- N-Acetylputrescine <=> N4-Acetylaminobutanal. N-Acetylputrescine + H2O + Oxygen <=> N4-Acetylaminobutanal + Ammonia + Hydrogen peroxide (R04025, EC 1.4.3.4). Catalysed by monoamine oxidase: QQ39_15160.
- 6-Phospho-D-gluconate <=> 2-Dehydro-3-deoxy-6-phospho-D-gluconate. 6-Phospho-D-gluconate <=> 2-Dehydro-3-deoxy-6-phospho-D-gluconate + H2O (R02036, EC 4.2.1.12). Catalysed by phosphogluconate dehydratase: QQ39_17545.
- (S)-Malate <=> Pyruvate + CO2. (S)-Malate + NADP+ <=> Pyruvate + CO2 + NADPH + H+ (R00216, EC 1.1.1.40). Catalysed by malate dehydrogenase (oxaloacetate-decarboxylating)(NADP+): QQ39_00510.
- sn-Glycerol 3-phosphate <=> 1-Acyl-sn-glycerol 3-phosphate. sn-Glycerol 3-phosphate + Acyl-CoA <=> 1-Acyl-sn-glycerol 3-phosphate + CoA (R00851, EC 2.3.1.15). Catalysed by glycerol-3-phosphate O-acyltransferase: QQ39_15725.
- 1-Acyl-sn-glycerol 3-phosphate <=> Phosphatidate. Phosphatidate + CoA <=> 1-Acyl-sn-glycerol 3-phosphate + Acyl-CoA (R02241, EC 2.3.1.51). Catalysed by 1-acyl-sn-glycerol-3-phosphate acyltransferase: QQ39_14640.
- (S)-1-Pyrroline-5-carboxylate <=> L-Proline. L-Proline + NAD+ <=> (S)-1-Pyrroline-5-carboxylate + NADH + H+ (R01248, EC 1.5.1.2). Catalysed by pyrroline-5-carboxylate reductase: QQ39_03050.
- 1,6-Anhydro-N-acetyl-beta-muramate <=> N-Acetylmuramic acid 6-phosphate. ATP + 1,6-Anhydro-N-acetyl-beta-muramate + H2O <=> ADP + N-Acetylmuramic acid 6-phosphate (R12755, EC 2.7.1.170). Catalysed by anhydro-N-acetylmuramic acid kinase: anmK (QQ39_09140).
- Succinate semialdehyde <=> Succinate. Succinate semialdehyde + NAD+ + H2O <=> Succinate + NADH + H+ (R00713, EC 1.2.1.16). Catalysed by succinate-semialdehyde dehydrogenase / glutarate-semialdehyde dehydrogenase: gabD, QQ39_07610.
- Succinate semialdehyde <=> Succinate. Succinate semialdehyde + NADP+ + H2O <=> Succinate + NADPH + H+ (R00714, EC 1.2.1.16, 1.2.1.79). Catalysed by succinate-semialdehyde dehydrogenase / glutarate-semialdehyde dehydrogenase: gabD, QQ39_07610.
- Prephenate <=> L-Arogenate. Oxaloacetate + L-Arogenate <=> L-Aspartate + Prephenate (R01731, EC 2.6.1.57). Catalysed by aromatic-amino-acid transaminase: QQ39_10650.
- alpha-D-Glucose 6-phosphate <=> D-Glucose 1-phosphate. D-Glucose 1-phosphate <=> alpha-D-Glucose 6-phosphate (R00959, EC 5.4.2.2). Catalysed by phosphoglucomutase: QQ39_07205.
- L-Ornithine <=> D-Ornithine (R00672, EC 5.1.1.10). Catalysed by amino-acid racemase: QQ39_11425; amino-acid racemase: QQ39_00895.
- L-Arogenate <=> L-Phenylalanine. L-Arogenate <=> L-Phenylalanine + H2O + CO2 (R00691, EC 4.2.1.51, 4.2.1.91). Catalysed by cyclohexadienyl dehydratase: QQ39_13805; chorismate mutase / prephenate dehydratase: pheA.
- N-Acetyl-D-glucosamine <=> N-Acetyl-D-glucosamine 6-phosphate. ATP + N-Acetyl-D-glucosamine <=> ADP + N-Acetyl-D-glucosamine 6-phosphate (R01201, EC 2.7.1.59). Catalysed by N-acetylglucosamine kinase: QQ39_08030, QQ39_09100.
- Thiosulfate <=> Tetrathionate. 2 Thiosulfate + 2 Ferricytochrome c <=> Tetrathionate + 2 Ferrocytochrome c (R00029, EC 1.8.2.2). Catalysed by thiosulfate dehydrogenase: QQ39_10585.
- UDP-glucuronate <=> UDP-D-galacturonate (R01385, EC 5.1.3.6). Catalysed by UDP-glucuronate 4-epimerase: QQ39_11170.
- Hexadecanoic acid <=> Palmitoyl-CoA. ATP + Hexadecanoic acid + CoA <=> AMP + Palmitoyl-CoA + Diphosphate (R01280, EC 6.2.1.3). Catalysed by long-chain-fatty-acid---CoA ligase: QQ39_01790, QQ39_04415, QQ39_09920.
- Ubiquinone + NADH + H+ => Ubiquinol + NAD+. Ubiquinone + NADH + H+ + 4 H+ <=> Ubiquinol + NAD+ + 4 H+ (R11945, EC 7.1.1.2). Catalysed by NADH-quinone oxidoreductase subunit A: QQ39_12120; NADH-quinone oxidoreductase subunit B: QQ39_12115; NADH-quinone oxidoreductase subunit E: QQ39_12105; NADH-quinone oxidoreductase subunit F: QQ39_12100; NADH-quinone oxidoreductase subunit G: QQ39_12095; NADH-quinone oxidoreductase subunit H: QQ39_12090; NADH-quinone oxidoreductase subunit I: QQ39_12085; NADH-quinone oxidoreductase subunit J: QQ39_12080; NADH-quinone oxidoreductase subunit K: QQ39_12075; NADH-quinone oxidoreductase subunit L: QQ39_12070; NADH-quinone oxidoreductase subunit M: QQ39_12065; NADH-quinone oxidoreductase subunit N: QQ39_12060; NADH-quinone oxidoreductase subunit C/D: QQ39_12110.
- D-Ribose 5-phosphate <=> 5-Phospho-alpha-D-ribose 1-diphosphate. ATP + D-Ribose 5-phosphate <=> AMP + 5-Phospho-alpha-D-ribose 1-diphosphate (R01049, EC 2.7.6.1). Catalysed by ribose-phosphate pyrophosphokinase: QQ39_10350.
- 2-Oxoadipate <=> Glutaryl-CoA. 2-Oxoadipate + CoA + NAD+ <=> Glutaryl-CoA + CO2 + NADH + H+ (R01933, EC 1.2.1.-). Catalysed by dihydrolipoyl dehydrogenase: QQ39_04600, QQ39_16700; 2-oxoglutarate dehydrogenase E2 component (dihydrolipoamide succinyltransferase): QQ39_07330.
- Malonyl-[acyl-carrier protein] + Hexadecanoyl-[acp] <=> 3-Oxostearoyl-[acp]. Hexadecanoyl-[acp] + Malonyl-[acyl-carrier protein] <=> 3-Oxostearoyl-[acp] + Acyl-carrier protein + CO2 (R07762, EC 2.3.1.179, 2.3.1.41). Catalysed by 3-oxoacyl-[acyl-carrier-protein] synthase I: QQ39_00260, QQ39_05680, QQ39_05945; 3-oxoacyl-[acyl-carrier-protein] synthase II: QQ39_00245, QQ39_09045.
- 3-Oxostearoyl-[acp] <=> (3R)-3-Hydroxyoctadecanoyl-[acyl-carrier protein]. 3-Oxostearoyl-[acp] + NADPH + H+ <=> (3R)-3-Hydroxyoctadecanoyl-[acyl-carrier protein] + NADP+ (R07763, EC 1.1.1.100). Catalysed by 3-oxoacyl-[acyl-carrier protein] reductase: fabG, QQ39_01775, QQ39_03545, QQ39_08750, QQ39_10205.
